Reactions with no subsystem in an organism or community that the file does not name (part 20 of 112)
Subsystem of modelKMX_HSA (edkerk/pcSecYeastSpecies), a genome-scale metabolic model of an organism or community that the file does not name. It holds 17131 reactions and 738 genes.

- KLMA_10717_misf_G4 → KLMA_10717_misf_G5 in the endoplasmic reticulum. KLMA_10717_Survaliancecplx formation of misfoled protein_Yos9p_Hrd3p_Hrd1p_Usa1p_Der1p, no gene assigned.
- KLMA 10717 misf G6 → KLMA 10717 misfolding in the cytoplasm. KLMA 10717 ERAD sec Dsk2p Rad23p Uba1p complex, no gene assigned.
- KLMA 10717 misfolding → KLMA 10717 subunit in the cytoplasm. KLMA_10717_degradation_misfolding_c, no gene assigned.
- 180 ATP + 180 H2O + KLMA 10717 subunit → 180 H+ + 180 ADP + 180 phosphate + 20 L-glycine + 7 L-serine + L-glutamate + 6 L-glutamine + 3 L-aspartate + 16 L-alanine + 2 L-asparagine + 4 L-arginine + 7 L-threonine + 4 L-cysteine + 3 L-methionine + 20 L-leucine + 15 L-valine + 14 L-isoleucine + 3 L-lysine + 3 L-proline + 7 L-phenylalanine + 5 L-tyrosine in the cytoplasm. r_KLMA_10717_subunit_degradation, no gene assigned.
- KLMA_10717_misf → KLMA_10717_misf2 in the endoplasmic reticulum. KLMA_10717_cycle_accumulation, no gene assigned.
- KLMA_10717[Golgi] → KLMA 10717 mature[Golgi] in the Golgi. KLMA_10717 Mature, no gene assigned.
- KLMA_10739_misf → KLMA_10739_misf_G1 in the endoplasmic reticulum. KLMA_10739_ERAD2B, no gene assigned.
- KLMA_10739_misf_G1 → KLMA_10739_misf_G2 in the endoplasmic reticulum. KLMA_10739_ER no real function3, no gene assigned.
- KLMA_10739_misf_G2 → KLMA_10739_misf_G3 in the endoplasmic reticulum. KLMA_10739_ER no real function4, no gene assigned.
- KLMA_10739_misf_G3 → KLMA_10739_misf_G4 in the endoplasmic reticulum. KLMA 10739 GPImisfoldII, no gene assigned.
- KLMA_10739_misf_G4 → KLMA_10739_misf_G5 in the endoplasmic reticulum. KLMA_10739_Survaliancecplx formation of misfoled protein_Yos9p_Hrd3p_Hrd1p_Usa1p_Der1p, no gene assigned.
- KLMA 10739 misf G6 → KLMA 10739 misfolding in the cytoplasm. KLMA 10739 ERAD sec Dsk2p Rad23p Uba1p complex, no gene assigned.
- KLMA 10739 misfolding → KLMA 10739 subunit in the cytoplasm. KLMA_10739_degradation_misfolding_c, no gene assigned.
- 531 ATP + 531 H2O + KLMA 10739 subunit → 531 H+ + 531 ADP + 531 phosphate + 21 L-glycine + 26 L-serine + 29 L-glutamate + 11 L-glutamine + 24 L-aspartate + 27 L-alanine + 19 L-asparagine + 18 L-arginine + 19 L-threonine + 8 L-cysteine + 12 L-tryptophan + 12 L-methionine + 24 L-leucine + 27 L-valine + 17 L-isoleucine + 27 L-lysine + 25 L-proline + 10 L-histidine + 31 L-phenylalanine + 23 L-tyrosine in the cytoplasm. r_KLMA_10739_subunit_degradation, no gene assigned.
- KLMA_10739_misf → KLMA_10739_misf2 in the endoplasmic reticulum. KLMA_10739_cycle_accumulation, no gene assigned.
- KLMA_10739[Golgi] → KLMA 10739 mature[Golgi] in the Golgi. KLMA_10739 Mature, no gene assigned.
- KLMA 10739 mature[Golgi] → KLMA 10739 folding[Golgi] in the Golgi. KLMA 10739 mature transportFromGolgiToOthercompartment, no gene assigned.
- KLMA 10741 peptide → KLMA 10741 folding in the nucleus. KLMA_10741 folding into n, no gene assigned.
- KLMA 10741 folding → KLMA 10741 misfolding in the nucleus. KLMA_10741 Misfolding, no gene assigned.
- KLMA 10741 misfolding → KLMA 10741 subunit in the nucleus. KLMA_10741 Misfolding, no gene assigned.
- KLMA_10762_M9_misf → KLMA_10762_M9_misf_G1 in the endoplasmic reticulum. KLMA 10762 M9 ERAD2B, no gene assigned.
- KLMA_10762_M9_misf_G3 → KLMA_10762_M9_misf_G4 in the endoplasmic reticulum. KLMA 10762 M9 GPImisfoldII, no gene assigned.
- KLMA_10762_M9_misf_G4 → KLMA_10762_M9_misf_G5 in the endoplasmic reticulum. KLMA_10762_M9_Survaliancecplx formation of misfoled protein_Yos9p_Hrd3p_Hrd1p_Usa1p_Der1p, no gene assigned.
- KLMA 10762 misfolding → KLMA 10762 subunit in the cytoplasm. KLMA_10762_degradation_misfolding_c, no gene assigned.
- 326 ATP + 326 H2O + KLMA 10762 subunit → 326 H+ + 326 ADP + 326 phosphate + 6 L-glycine + 27 L-serine + 5 L-glutamate + 8 L-glutamine + 5 L-aspartate + 8 L-alanine + 9 L-asparagine + 7 L-arginine + 19 L-threonine + 5 L-cysteine + 6 L-tryptophan + 6 L-methionine + 36 L-leucine + 14 L-valine + 30 L-isoleucine + 11 L-lysine + 12 L-proline + 9 L-histidine + 14 L-phenylalanine + 15 L-tyrosine in the cytoplasm. r_KLMA_10762_subunit_degradation, no gene assigned.
- KLMA_10762_M9_misf → KLMA_10762_M9_misf2 in the endoplasmic reticulum. KLMA 10762 M9 cycle accumulation, no gene assigned.
- 2 GDP-alpha-D-mannose[Golgi] + KLMA 10762 M8[Golgi] → 2 GDP[Golgi] + KLMA 10762 M8 GNG G1[Golgi] in the Golgi. KLMA 10762 M8 GLNG Golgi N linked glycosylation I sec Och1p complex, no gene assigned.
- 2 GDP-alpha-D-mannose[Golgi] + KLMA 10762 M8 GNG G1[Golgi] → 2 GDP[Golgi] + KLMA 10762 M8 GNG G2[Golgi] in the Golgi. KLMA 10762 M8 GLNG Golgi N linked glycosylation II sec MPOLI complex, no gene assigned.
- 15.6 GDP-alpha-D-mannose[Golgi] + KLMA 10762 M8 GNG G2[Golgi] → 15.6 GDP[Golgi] + KLMA 10762 M8 GNG G3[Golgi] in the Golgi. KLMA 10762 M8 GLNG Golgi N linked glycosylation III sec MPoLII complex, no gene assigned.
- 2 GDP-alpha-D-mannose[Golgi] + KLMA 10762 M8 GNG G3[Golgi] → 2 GDP[Golgi] + KLMA 10762 M8 GNG G4[Golgi] in the Golgi. KLMA 10762 M8 GLNG Golgi N linked glycosylation II sec Mnn1p Mnn2p Mnn5p complex, no gene assigned.
- KLMA 10762 M8 GNG G4[Golgi] → KLMA 10762 M8 GNG G4 mature[Golgi] in the Golgi. KLMA_10762_M8_GNG_G4 Mature, no gene assigned.
- KLMA 10772 peptide → KLMA 10772 folding in the nucleus. KLMA_10772 folding into n, no gene assigned.
- KLMA 10772 folding → KLMA 10772 misfolding in the nucleus. KLMA_10772 Misfolding, no gene assigned.
- KLMA 10772 misfolding → KLMA 10772 subunit in the nucleus. KLMA_10772 Misfolding, no gene assigned.
- KLMA_10782_OG_M1_misf → KLMA_10782_OG_M1_misf_G1 in the endoplasmic reticulum. KLMA 10782 OG M1 ERAD2B, no gene assigned.
- KLMA_10782_OG_M1_misf_G1 → KLMA_10782_OG_M1_misf_G2 in the endoplasmic reticulum. KLMA_10782_OG_M1_ER no real function3, no gene assigned.
- KLMA_10782_OG_M1_misf_G2 → KLMA_10782_OG_M1_misf_G3 in the endoplasmic reticulum. KLMA_10782_OG_M1_ER no real function4, no gene assigned.
- KLMA_10782_OG_M1_misf_G3 → KLMA_10782_OG_M1_misf_G4 in the endoplasmic reticulum. KLMA 10782 OG M1 GPImisfoldII, no gene assigned.
- KLMA_10782_OG_M1_misf_G4 → KLMA_10782_OG_M1_misf_G5 in the endoplasmic reticulum. KLMA_10782_OG_M1_Survaliancecplx formation of misfoled protein_Yos9p_Hrd3p_Hrd1p_Usa1p_Der1p, no gene assigned.
- KLMA 10782 misfolding → KLMA 10782 subunit in the cytoplasm. KLMA_10782_degradation_misfolding_c, no gene assigned.
- 384 ATP + 384 H2O + KLMA 10782 subunit → 384 H+ + 384 ADP + 384 phosphate + 20 L-glycine + 20 L-serine + 16 L-glutamate + 8 L-glutamine + 8 L-aspartate + 14 L-alanine + 8 L-asparagine + 11 L-arginine + 18 L-threonine + 5 L-cysteine + 11 L-tryptophan + 7 L-methionine + 39 L-leucine + 13 L-valine + 26 L-isoleucine + 15 L-lysine + 9 L-proline + 7 L-histidine + 25 L-phenylalanine + 17 L-tyrosine in the cytoplasm. r_KLMA_10782_subunit_degradation, no gene assigned.
- KLMA_10782_OG_M1_misf → KLMA_10782_OG_M1_misf2 in the endoplasmic reticulum. KLMA 10782 OG M1 cycle accumulation, no gene assigned.
- 6 GDP-alpha-D-mannose[Golgi] + KLMA 10782 OG M1[Golgi] → 6 GDP[Golgi] + KLMA 10782 OG M1 GOG G1[Golgi] in the Golgi. KLMA 10782 OG M1 GLOG Golgi O linked manosylation I sec Kre2p ktr1p ktr3p complex, no gene assigned.
- 4 GDP-alpha-D-mannose[Golgi] + KLMA 10782 OG M1 GOG G1[Golgi] → 4 GDP[Golgi] + KLMA 10782 OG M1 GOG G2[Golgi] in the Golgi. KLMA 10782 OG M1 GLOG Golgi O linked manosylation II sec Mnn1p complex, no gene assigned.
- KLMA 10782 OG M1 GOG G2[Golgi] → KLMA 10782 OG M1 GOG G2 mature[Golgi] in the Golgi. KLMA_10782_OG_M1_GOG_G2 Mature, no gene assigned.
- PDI-ox + KLMA_10787_Kar2ATPcplx → PDI + KLMA_10787_DSB in the endoplasmic reticulum. KLMA_10787_DSB_PDI_II_PDI1_ERV2_Ero1p_complex Formation of folding complex with Kar2ATP and disulfide bond formation, no gene assigned.
- KLMA_10787_DSB_OG_M1_M9_misf_G3 → KLMA_10787_DSB_OG_M1_M9_misf_G4 in the endoplasmic reticulum. KLMA 10787 DSB OG M1 M9 GPImisfoldII, no gene assigned.
- KLMA_10787_DSB_OG_M1_M9_misf_G4 → KLMA_10787_DSB_OG_M1_M9_misf_G5 in the endoplasmic reticulum. KLMA_10787_DSB_OG_M1_M9_Survaliancecplx formation of misfoled protein_Yos9p_Hrd3p_Hrd1p_Usa1p_Der1p, no gene assigned.
- KLMA 10787 misfolding → KLMA 10787 subunit in the cytoplasm. KLMA_10787_degradation_misfolding_c, no gene assigned.
- 609 ATP + 609 H2O + KLMA 10787 subunit → 609 H+ + 609 ADP + 609 phosphate + 46 L-glycine + 27 L-serine + 36 L-glutamate + 10 L-glutamine + 24 L-aspartate + 32 L-alanine + 25 L-asparagine + 15 L-arginine + 30 L-threonine + 5 L-cysteine + 4 L-tryptophan + 9 L-methionine + 32 L-leucine + 43 L-valine + 30 L-isoleucine + 41 L-lysine + 13 L-proline + 10 L-histidine + 18 L-phenylalanine + 20 L-tyrosine in the cytoplasm. r_KLMA_10787_subunit_degradation, no gene assigned.
- 4 GDP-alpha-D-mannose[Golgi] + KLMA 10787 DSB OG M1 M8[Golgi] → 4 GDP[Golgi] + KLMA 10787 DSB OG M1 M8 GNG G1[Golgi] in the Golgi. KLMA 10787 DSB OG M1 M8 GLNG Golgi N linked glycosylation I sec Och1p complex, no gene assigned.
- 4 GDP-alpha-D-mannose[Golgi] + KLMA 10787 DSB OG M1 M8 GNG G1[Golgi] → 4 GDP[Golgi] + KLMA 10787 DSB OG M1 M8 GNG G2[Golgi] in the Golgi. KLMA 10787 DSB OG M1 M8 GLNG Golgi N linked glycosylation II sec MPOLI complex, no gene assigned.
- 31.2 GDP-alpha-D-mannose[Golgi] + KLMA 10787 DSB OG M1 M8 GNG G2[Golgi] → 31.2 GDP[Golgi] + KLMA 10787 DSB OG M1 M8 GNG G3[Golgi] in the Golgi. KLMA 10787 DSB OG M1 M8 GLNG Golgi N linked glycosylation III sec MPoLII complex, no gene assigned.
- 4 GDP-alpha-D-mannose[Golgi] + KLMA 10787 DSB OG M1 M8 GNG G3[Golgi] → 4 GDP[Golgi] + KLMA 10787 DSB OG M1 M8 GNG G4[Golgi] in the Golgi. KLMA 10787 DSB OG M1 M8 GLNG Golgi N linked glycosylation II sec Mnn1p Mnn2p Mnn5p complex, no gene assigned.
- 6 GDP-alpha-D-mannose[Golgi] + KLMA 10787 DSB OG M1 M8 GNG G4[Golgi] → 6 GDP[Golgi] + KLMA 10787 DSB OG M1 M8 GNG G4 GOG G1[Golgi] in the Golgi. KLMA 10787 DSB OG M1 M8 GNG G4 GLOG Golgi O linked manosylation I sec Kre2p ktr1p ktr3p complex, no gene assigned.
- 4 GDP-alpha-D-mannose[Golgi] + KLMA 10787 DSB OG M1 M8 GNG G4 GOG G1[Golgi] → 4 GDP[Golgi] + KLMA 10787 DSB OG M1 M8 GNG G4 GOG G2[Golgi] in the Golgi. KLMA 10787 DSB OG M1 M8 GNG G4 GLOG Golgi O linked manosylation II sec Mnn1p complex, no gene assigned.
- KLMA 10787 DSB OG M1 M8 GNG G4 GOG G2[Golgi] → KLMA 10787 DSB OG M1 M8 GNG G4 GOG G2 mature[Golgi] in the Golgi. KLMA_10787_DSB_OG_M1_M8_GNG_G4_GOG_G2 Mature, no gene assigned.
- KLMA_10788_misf → KLMA_10788_misf_G1 in the endoplasmic reticulum. KLMA_10788_ERAD2B, no gene assigned.
- KLMA_10788_misf_G1 → KLMA_10788_misf_G2 in the endoplasmic reticulum. KLMA_10788_ER no real function3, no gene assigned.
- KLMA_10788_misf_G2 → KLMA_10788_misf_G3 in the endoplasmic reticulum. KLMA_10788_ER no real function4, no gene assigned.
- KLMA_10788_misf_G3 → KLMA_10788_misf_G4 in the endoplasmic reticulum. KLMA 10788 GPImisfoldII, no gene assigned.
- KLMA_10788_misf_G4 → KLMA_10788_misf_G5 in the endoplasmic reticulum. KLMA_10788_Survaliancecplx formation of misfoled protein_Yos9p_Hrd3p_Hrd1p_Usa1p_Der1p, no gene assigned.
- KLMA 10788 misf G6 → KLMA 10788 misfolding in the cytoplasm. KLMA 10788 ERAD sec Dsk2p Rad23p Uba1p complex, no gene assigned.
- KLMA 10788 misfolding → KLMA 10788 subunit in the cytoplasm. KLMA_10788_degradation_misfolding_c, no gene assigned.
- 557 ATP + 557 H2O + KLMA 10788 subunit → 557 H+ + 557 ADP + 557 phosphate + 21 L-glycine + 28 L-serine + 13 L-glutamate + 13 L-glutamine + 11 L-aspartate + 27 L-alanine + 21 L-asparagine + 10 L-arginine + 28 L-threonine + 13 L-cysteine + 14 L-tryptophan + 16 L-methionine + 43 L-leucine + 26 L-valine + 49 L-isoleucine + 19 L-lysine + 15 L-proline + 6 L-histidine + 35 L-phenylalanine + 22 L-tyrosine in the cytoplasm. r_KLMA_10788_subunit_degradation, no gene assigned.
- KLMA_10788_misf → KLMA_10788_misf2 in the endoplasmic reticulum. KLMA_10788_cycle_accumulation, no gene assigned.
- KLMA_10788[Golgi] → KLMA 10788 mature[Golgi] in the Golgi. KLMA_10788 Mature, no gene assigned.
- KLMA_10789_misf → KLMA_10789_misf_G1 in the endoplasmic reticulum. KLMA_10789_ERAD2B, no gene assigned.
- KLMA_10789_misf_G1 → KLMA_10789_misf_G2 in the endoplasmic reticulum. KLMA_10789_ER no real function3, no gene assigned.
- KLMA_10789_misf_G2 → KLMA_10789_misf_G3 in the endoplasmic reticulum. KLMA_10789_ER no real function4, no gene assigned.
- KLMA_10789_misf_G3 → KLMA_10789_misf_G4 in the endoplasmic reticulum. KLMA 10789 GPImisfoldII, no gene assigned.
- KLMA_10789_misf_G4 → KLMA_10789_misf_G5 in the endoplasmic reticulum. KLMA_10789_Survaliancecplx formation of misfoled protein_Yos9p_Hrd3p_Hrd1p_Usa1p_Der1p, no gene assigned.
- KLMA 10789 misf G6 → KLMA 10789 misfolding in the cytoplasm. KLMA 10789 ERAD sec Dsk2p Rad23p Uba1p complex, no gene assigned.
- KLMA 10789 misfolding → KLMA 10789 subunit in the cytoplasm. KLMA_10789_degradation_misfolding_c, no gene assigned.
- 757 ATP + 757 H2O + KLMA 10789 subunit → 757 H+ + 757 ADP + 757 phosphate + 44 L-glycine + 52 L-serine + 25 L-glutamate + 14 L-glutamine + 14 L-aspartate + 41 L-alanine + 28 L-asparagine + 18 L-arginine + 35 L-threonine + 13 L-cysteine + 11 L-tryptophan + 17 L-methionine + 61 L-leucine + 44 L-valine + 47 L-isoleucine + 30 L-lysine + 32 L-proline + 8 L-histidine + 35 L-phenylalanine + 15 L-tyrosine in the cytoplasm. r_KLMA_10789_subunit_degradation, no gene assigned.
- KLMA_10789_misf → KLMA_10789_misf2 in the endoplasmic reticulum. KLMA_10789_cycle_accumulation, no gene assigned.
- KLMA_10789[Golgi] → KLMA 10789 mature[Golgi] in the Golgi. KLMA_10789 Mature, no gene assigned.
- KLMA_10794_peptide → KLMA_10794_folding in the mitochondrial membrane. KLMA_10794 folding into mm, no gene assigned.
- KLMA_10794_folding → KLMA_10794_misfolding in the mitochondrial membrane. KLMA_10794 Misfolding, no gene assigned.
- KLMA_10794_misfolding → KLMA_10794_subunit in the mitochondrial membrane. KLMA_10794 Misfolding, no gene assigned.
- KLMA 10797 peptide → KLMA 10797 folding in the mitochondrion. KLMA_10797 folding into m, no gene assigned.
- KLMA 10797 folding → KLMA 10797 misfolding in the mitochondrion. KLMA_10797 Misfolding, no gene assigned.
- KLMA 10797 misfolding → KLMA 10797 subunit in the mitochondrion. KLMA_10797 Misfolding, no gene assigned.
- KLMA 10804 peptide → KLMA 10804 folding in the mitochondrion. KLMA_10804 folding into m, no gene assigned.
- KLMA 10804 folding → KLMA 10804 misfolding in the mitochondrion. KLMA_10804 Misfolding, no gene assigned.
- KLMA 10804 misfolding → KLMA 10804 subunit in the mitochondrion. KLMA_10804 Misfolding, no gene assigned.
- KLMA 10807 peptide → KLMA 10807 folding in the mitochondrion. KLMA_10807 folding into m, no gene assigned.
- KLMA 10807 folding → KLMA 10807 misfolding in the mitochondrion. KLMA_10807 Misfolding, no gene assigned.
- KLMA 10807 misfolding → KLMA 10807 subunit in the mitochondrion. KLMA_10807 Misfolding, no gene assigned.
- KLMA_10811_M9_misf → KLMA_10811_M9_misf_G1 in the endoplasmic reticulum. KLMA 10811 M9 ERAD2B, no gene assigned.
- KLMA_10811_M9_misf_G3 → KLMA_10811_M9_misf_G4 in the endoplasmic reticulum. KLMA 10811 M9 GPImisfoldII, no gene assigned.
- KLMA_10811_M9_misf_G4 → KLMA_10811_M9_misf_G5 in the endoplasmic reticulum. KLMA 10811 M9 sec Cue1p Ubc6p Ubc7p Hrd1p Hrd3p Der1p complex, no gene assigned.
- KLMA_10811_M9_misf_G4 → KLMA_10811_M9_misf_G5 in the endoplasmic reticulum. KLMA 10811 M9 ERADM2 sec Cue1p Ubc6p Ubc7p Doa10p complex, no gene assigned.
- KLMA 10811 misfolding → KLMA 10811 subunit in the cytoplasm. KLMA_10811_degradation_misfolding_c, no gene assigned.
- 235 ATP + 235 H2O + KLMA 10811 subunit → 235 H+ + 235 ADP + 235 phosphate + 3 L-glycine + 10 L-serine + 16 L-glutamate + 13 L-glutamine + 9 L-aspartate + 11 L-alanine + 8 L-asparagine + 12 L-arginine + 4 L-threonine + 3 L-cysteine + 2 L-tryptophan + 3 L-methionine + 22 L-leucine + 14 L-valine + 13 L-isoleucine + 17 L-lysine + 5 L-proline + 2 L-histidine + 4 L-phenylalanine + 11 L-tyrosine in the cytoplasm. r_KLMA_10811_subunit_degradation, no gene assigned.
- KLMA_10811_M9_misf → KLMA_10811_M9_misf2 in the endoplasmic reticulum. KLMA 10811 M9 cycle accumulation, no gene assigned.
- 3 GDP-alpha-D-mannose[Golgi] + KLMA 10811 M8[Golgi] → 3 GDP[Golgi] + KLMA 10811 M8 GNG G1[Golgi] in the Golgi. KLMA 10811 M8 GLNG Golgi N linked glycosylation I sec Och1p complex, no gene assigned.
- 3 GDP-alpha-D-mannose[Golgi] + KLMA 10811 M8 GNG G1[Golgi] → 3 GDP[Golgi] + KLMA 10811 M8 GNG G2[Golgi] in the Golgi. KLMA 10811 M8 GLNG Golgi N linked glycosylation II sec MPOLI complex, no gene assigned.
- 23.4 GDP-alpha-D-mannose[Golgi] + KLMA 10811 M8 GNG G2[Golgi] → 23.4 GDP[Golgi] + KLMA 10811 M8 GNG G3[Golgi] in the Golgi. KLMA 10811 M8 GLNG Golgi N linked glycosylation III sec MPoLII complex, no gene assigned.
- 3 GDP-alpha-D-mannose[Golgi] + KLMA 10811 M8 GNG G3[Golgi] → 3 GDP[Golgi] + KLMA 10811 M8 GNG G4[Golgi] in the Golgi. KLMA 10811 M8 GLNG Golgi N linked glycosylation II sec Mnn1p Mnn2p Mnn5p complex, no gene assigned.
- KLMA 10811 M8 GNG G4[Golgi] → KLMA 10811 M8 GNG G4 mature[Golgi] in the Golgi. KLMA_10811_M8_GNG_G4 Mature, no gene assigned.
- KLMA_10811_mature → KLMA_10811_folding in the endoplasmic reticulum. KLMA_10811_M8_GNG_G4_mature_GLER3_final demand, no gene assigned.
- KLMA_10831_M9_misf → KLMA_10831_M9_misf_G1 in the endoplasmic reticulum. KLMA 10831 M9 ERAD2B, no gene assigned.
- KLMA_10831_M9_misf_G3 → KLMA_10831_M9_misf_G4 in the endoplasmic reticulum. KLMA 10831 M9 GPImisfoldII, no gene assigned.
- KLMA_10831_M9_misf_G4 → KLMA_10831_M9_misf_G5 in the endoplasmic reticulum. KLMA_10831_M9_Survaliancecplx formation of misfoled protein_Yos9p_Hrd3p_Hrd1p_Usa1p_Der1p, no gene assigned.
- KLMA 10831 misfolding → KLMA 10831 subunit in the cytoplasm. KLMA_10831_degradation_misfolding_c, no gene assigned.
- 683 ATP + 683 H2O + KLMA 10831 subunit → 683 H+ + 683 ADP + 683 phosphate + 23 L-glycine + 40 L-serine + 18 L-glutamate + 15 L-glutamine + 18 L-aspartate + 35 L-alanine + 29 L-asparagine + 17 L-arginine + 37 L-threonine + 7 L-cysteine + 12 L-tryptophan + 12 L-methionine + 55 L-leucine + 40 L-valine + 60 L-isoleucine + 31 L-lysine + 15 L-proline + 6 L-histidine + 32 L-phenylalanine + 25 L-tyrosine in the cytoplasm. r_KLMA_10831_subunit_degradation, no gene assigned.
- KLMA_10831_M9_misf → KLMA_10831_M9_misf2 in the endoplasmic reticulum. KLMA 10831 M9 cycle accumulation, no gene assigned.
- 5 GDP-alpha-D-mannose[Golgi] + KLMA 10831 M8[Golgi] → 5 GDP[Golgi] + KLMA 10831 M8 GNG G1[Golgi] in the Golgi. KLMA 10831 M8 GLNG Golgi N linked glycosylation I sec Och1p complex, no gene assigned.
- 5 GDP-alpha-D-mannose[Golgi] + KLMA 10831 M8 GNG G1[Golgi] → 5 GDP[Golgi] + KLMA 10831 M8 GNG G2[Golgi] in the Golgi. KLMA 10831 M8 GLNG Golgi N linked glycosylation II sec MPOLI complex, no gene assigned.
- 39 GDP-alpha-D-mannose[Golgi] + KLMA 10831 M8 GNG G2[Golgi] → 39 GDP[Golgi] + KLMA 10831 M8 GNG G3[Golgi] in the Golgi. KLMA 10831 M8 GLNG Golgi N linked glycosylation III sec MPoLII complex, no gene assigned.
- 5 GDP-alpha-D-mannose[Golgi] + KLMA 10831 M8 GNG G3[Golgi] → 5 GDP[Golgi] + KLMA 10831 M8 GNG G4[Golgi] in the Golgi. KLMA 10831 M8 GLNG Golgi N linked glycosylation II sec Mnn1p Mnn2p Mnn5p complex, no gene assigned.
- KLMA 10831 M8 GNG G4[Golgi] → KLMA 10831 M8 GNG G4 mature[Golgi] in the Golgi. KLMA_10831_M8_GNG_G4 Mature, no gene assigned.
- PDI-ox + KLMA_10834_Kar2ATPcplx → PDI + KLMA_10834_DSB in the endoplasmic reticulum. KLMA_10834_DSB_PDI_II_PDI1_ERV2_Ero1p_complex Formation of folding complex with Kar2ATP and disulfide bond formation, no gene assigned.
- KLMA_10834_DSB_M9_misf_G3 → KLMA_10834_DSB_M9_misf_G4 in the endoplasmic reticulum. KLMA 10834 DSB M9 GPImisfoldII, no gene assigned.
- KLMA_10834_DSB_M9_misf_G4 → KLMA_10834_DSB_M9_misf_G5 in the endoplasmic reticulum. KLMA_10834_DSB_M9_Survaliancecplx formation of misfoled protein_Yos9p_Hrd3p_Hrd1p_Usa1p_Der1p, no gene assigned.
- KLMA 10834 misfolding → KLMA 10834 subunit in the cytoplasm. KLMA_10834_degradation_misfolding_c, no gene assigned.
- 591 ATP + 591 H2O + KLMA 10834 subunit → 591 H+ + 591 ADP + 591 phosphate + 25 L-glycine + 51 L-serine + 34 L-glutamate + 17 L-glutamine + 21 L-aspartate + 26 L-alanine + 40 L-asparagine + 9 L-arginine + 24 L-threonine + 8 L-cysteine + 5 L-tryptophan + 6 L-methionine + 45 L-leucine + 20 L-valine + 15 L-isoleucine + 27 L-lysine + 15 L-proline + 12 L-histidine + 26 L-phenylalanine + 30 L-tyrosine in the cytoplasm. r_KLMA_10834_subunit_degradation, no gene assigned.
- 5 GDP-alpha-D-mannose[Golgi] + KLMA 10834 DSB M8[Golgi] → 5 GDP[Golgi] + KLMA 10834 DSB M8 GNG G1[Golgi] in the Golgi. KLMA 10834 DSB M8 GLNG Golgi N linked glycosylation I sec Och1p complex, no gene assigned.
- 5 GDP-alpha-D-mannose[Golgi] + KLMA 10834 DSB M8 GNG G1[Golgi] → 5 GDP[Golgi] + KLMA 10834 DSB M8 GNG G2[Golgi] in the Golgi. KLMA 10834 DSB M8 GLNG Golgi N linked glycosylation II sec MPOLI complex, no gene assigned.
- 39 GDP-alpha-D-mannose[Golgi] + KLMA 10834 DSB M8 GNG G2[Golgi] → 39 GDP[Golgi] + KLMA 10834 DSB M8 GNG G3[Golgi] in the Golgi. KLMA 10834 DSB M8 GLNG Golgi N linked glycosylation III sec MPoLII complex, no gene assigned.
- 5 GDP-alpha-D-mannose[Golgi] + KLMA 10834 DSB M8 GNG G3[Golgi] → 5 GDP[Golgi] + KLMA 10834 DSB M8 GNG G4[Golgi] in the Golgi. KLMA 10834 DSB M8 GLNG Golgi N linked glycosylation II sec Mnn1p Mnn2p Mnn5p complex, no gene assigned.
- KLMA 10834 DSB M8 GNG G4[Golgi] → KLMA 10834 DSB M8 GNG G4 mature[Golgi] in the Golgi. KLMA_10834_DSB_M8_GNG_G4 Mature, no gene assigned.
- KLMA_10836_misf → KLMA_10836_misf_G1 in the endoplasmic reticulum. KLMA_10836_ERAD2B, no gene assigned.
- KLMA_10836_misf_G1 → KLMA_10836_misf_G2 in the endoplasmic reticulum. KLMA_10836_ER no real function3, no gene assigned.
- KLMA_10836_misf_G2 → KLMA_10836_misf_G3 in the endoplasmic reticulum. KLMA_10836_ER no real function4, no gene assigned.
- KLMA_10836_misf_G3 → KLMA_10836_misf_G4 in the endoplasmic reticulum. KLMA 10836 GPImisfoldII, no gene assigned.
- KLMA_10836_misf_G4 → KLMA_10836_misf_G5 in the endoplasmic reticulum. KLMA_10836_Survaliancecplx formation of misfoled protein_Yos9p_Hrd3p_Hrd1p_Usa1p_Der1p, no gene assigned.
- KLMA 10836 misf G6 → KLMA 10836 misfolding in the cytoplasm. KLMA 10836 ERAD sec Dsk2p Rad23p Uba1p complex, no gene assigned.
- KLMA 10836 misfolding → KLMA 10836 subunit in the cytoplasm. KLMA_10836_degradation_misfolding_c, no gene assigned.
- 674 ATP + 674 H2O + KLMA 10836 subunit → 674 H+ + 674 ADP + 674 phosphate + 49 L-glycine + 45 L-serine + 19 L-glutamate + 7 L-glutamine + 13 L-aspartate + 50 L-alanine + 25 L-asparagine + 16 L-arginine + 30 L-threonine + 13 L-cysteine + 15 L-tryptophan + 19 L-methionine + 46 L-leucine + 38 L-valine + 34 L-isoleucine + 16 L-lysine + 16 L-proline + 8 L-histidine + 37 L-phenylalanine + 24 L-tyrosine in the cytoplasm. r_KLMA_10836_subunit_degradation, no gene assigned.
- KLMA_10836_misf → KLMA_10836_misf2 in the endoplasmic reticulum. KLMA_10836_cycle_accumulation, no gene assigned.
- KLMA_10836[Golgi] → KLMA 10836 mature[Golgi] in the Golgi. KLMA_10836 Mature, no gene assigned.
- KLMA_20004_misf → KLMA_20004_misf_G1 in the endoplasmic reticulum. KLMA_20004_ERAD2B, no gene assigned.
- KLMA_20004_misf_G1 → KLMA_20004_misf_G2 in the endoplasmic reticulum. KLMA_20004_ER no real function3, no gene assigned.
- KLMA_20004_misf_G2 → KLMA_20004_misf_G3 in the endoplasmic reticulum. KLMA_20004_ER no real function4, no gene assigned.
- KLMA_20004_misf_G3 → KLMA_20004_misf_G4 in the endoplasmic reticulum. KLMA 20004 GPImisfoldII, no gene assigned.
- KLMA_20004_misf_G4 → KLMA_20004_misf_G5 in the endoplasmic reticulum. KLMA_20004_Survaliancecplx formation of misfoled protein_Yos9p_Hrd3p_Hrd1p_Usa1p_Der1p, no gene assigned.
- KLMA 20004 misf G6 → KLMA 20004 misfolding in the cytoplasm. KLMA 20004 ERAD sec Dsk2p Rad23p Uba1p complex, no gene assigned.
- KLMA 20004 misfolding → KLMA 20004 subunit in the cytoplasm. KLMA_20004_degradation_misfolding_c, no gene assigned.
- 1030 ATP + 1030 H2O + KLMA 20004 subunit → 1030 H+ + 1030 ADP + 1030 phosphate + 47 L-glycine + 59 L-serine + 20 L-glutamate + 23 L-glutamine + 32 L-aspartate + 54 L-alanine + 44 L-asparagine + 21 L-arginine + 40 L-threonine + 11 L-cysteine + 25 L-tryptophan + 19 L-methionine + 66 L-leucine + 66 L-valine + 65 L-isoleucine + 40 L-lysine + 40 L-proline + 16 L-histidine + 61 L-phenylalanine + 45 L-tyrosine in the cytoplasm. r_KLMA_20004_subunit_degradation, no gene assigned.
- KLMA_20004_misf → KLMA_20004_misf2 in the endoplasmic reticulum. KLMA_20004_cycle_accumulation, no gene assigned.
- KLMA_20004[Golgi] → KLMA 20004 mature[Golgi] in the Golgi. KLMA_20004 Mature, no gene assigned.
- KLMA 20005 peptide → KLMA 20005 folding in the mitochondrion. KLMA_20005 folding into m, no gene assigned.
- KLMA 20005 folding → KLMA 20005 misfolding in the mitochondrion. KLMA_20005 Misfolding, no gene assigned.
- KLMA 20005 misfolding → KLMA 20005 subunit in the mitochondrion. KLMA_20005 Misfolding, no gene assigned.
- KLMA_20008_OG_M1_M9_misf → KLMA_20008_OG_M1_M9_misf_G1 in the endoplasmic reticulum. KLMA 20008 OG M1 M9 ERAD2B, no gene assigned.
- KLMA_20008_OG_M1_M9_misf_G3 → KLMA_20008_OG_M1_M9_misf_G4 in the endoplasmic reticulum. KLMA 20008 OG M1 M9 GPImisfoldII, no gene assigned.
- KLMA_20008_OG_M1_M9_misf_G4 → KLMA_20008_OG_M1_M9_misf_G5 in the endoplasmic reticulum. KLMA_20008_OG_M1_M9_Survaliancecplx formation of misfoled protein_Yos9p_Hrd3p_Hrd1p_Usa1p_Der1p, no gene assigned.
- KLMA 20008 misfolding → KLMA 20008 subunit in the cytoplasm. KLMA_20008_degradation_misfolding_c, no gene assigned.
- 934 ATP + 934 H2O + KLMA 20008 subunit → 934 H+ + 934 ADP + 934 phosphate + 38 L-glycine + 57 L-serine + 28 L-glutamate + 20 L-glutamine + 36 L-aspartate + 38 L-alanine + 36 L-asparagine + 42 L-arginine + 46 L-threonine + 13 L-cysteine + 22 L-tryptophan + 12 L-methionine + 62 L-leucine + 40 L-valine + 57 L-isoleucine + 43 L-lysine + 33 L-proline + 19 L-histidine + 37 L-phenylalanine + 41 L-tyrosine in the cytoplasm. r_KLMA_20008_subunit_degradation, no gene assigned.
- KLMA_20008_OG_M1_M9_misf → KLMA_20008_OG_M1_M9_misf2 in the endoplasmic reticulum. KLMA 20008 OG M1 M9 cycle accumulation, no gene assigned.
- 3 GDP-alpha-D-mannose[Golgi] + KLMA 20008 OG M1 M8[Golgi] → 3 GDP[Golgi] + KLMA 20008 OG M1 M8 GNG G1[Golgi] in the Golgi. KLMA 20008 OG M1 M8 GLNG Golgi N linked glycosylation I sec Och1p complex, no gene assigned.
- 3 GDP-alpha-D-mannose[Golgi] + KLMA 20008 OG M1 M8 GNG G1[Golgi] → 3 GDP[Golgi] + KLMA 20008 OG M1 M8 GNG G2[Golgi] in the Golgi. KLMA 20008 OG M1 M8 GLNG Golgi N linked glycosylation II sec MPOLI complex, no gene assigned.
- 23.4 GDP-alpha-D-mannose[Golgi] + KLMA 20008 OG M1 M8 GNG G2[Golgi] → 23.4 GDP[Golgi] + KLMA 20008 OG M1 M8 GNG G3[Golgi] in the Golgi. KLMA 20008 OG M1 M8 GLNG Golgi N linked glycosylation III sec MPoLII complex, no gene assigned.
- 3 GDP-alpha-D-mannose[Golgi] + KLMA 20008 OG M1 M8 GNG G3[Golgi] → 3 GDP[Golgi] + KLMA 20008 OG M1 M8 GNG G4[Golgi] in the Golgi. KLMA 20008 OG M1 M8 GLNG Golgi N linked glycosylation II sec Mnn1p Mnn2p Mnn5p complex, no gene assigned.
- 6 GDP-alpha-D-mannose[Golgi] + KLMA 20008 OG M1 M8 GNG G4[Golgi] → 6 GDP[Golgi] + KLMA 20008 OG M1 M8 GNG G4 GOG G1[Golgi] in the Golgi. KLMA 20008 OG M1 M8 GNG G4 GLOG Golgi O linked manosylation I sec Kre2p ktr1p ktr3p complex, no gene assigned.
- 4 GDP-alpha-D-mannose[Golgi] + KLMA 20008 OG M1 M8 GNG G4 GOG G1[Golgi] → 4 GDP[Golgi] + KLMA 20008 OG M1 M8 GNG G4 GOG G2[Golgi] in the Golgi. KLMA 20008 OG M1 M8 GNG G4 GLOG Golgi O linked manosylation II sec Mnn1p complex, no gene assigned.
- KLMA 20008 OG M1 M8 GNG G4 GOG G2[Golgi] → KLMA 20008 OG M1 M8 GNG G4 GOG G2 mature[Golgi] in the Golgi. KLMA_20008_OG_M1_M8_GNG_G4_GOG_G2 Mature, no gene assigned.
- KLMA_20009_misf → KLMA_20009_misf_G1 in the endoplasmic reticulum. KLMA_20009_ERAD2B, no gene assigned.
- KLMA_20009_misf_G1 → KLMA_20009_misf_G2 in the endoplasmic reticulum. KLMA_20009_ER no real function3, no gene assigned.
- KLMA_20009_misf_G2 → KLMA_20009_misf_G3 in the endoplasmic reticulum. KLMA_20009_ER no real function4, no gene assigned.
- KLMA_20009_misf_G3 → KLMA_20009_misf_G4 in the endoplasmic reticulum. KLMA 20009 GPImisfoldII, no gene assigned.
- KLMA_20009_misf_G4 → KLMA_20009_misf_G5 in the endoplasmic reticulum. KLMA_20009_Survaliancecplx formation of misfoled protein_Yos9p_Hrd3p_Hrd1p_Usa1p_Der1p, no gene assigned.
- KLMA 20009 misf G6 → KLMA 20009 misfolding in the cytoplasm. KLMA 20009 ERAD sec Dsk2p Rad23p Uba1p complex, no gene assigned.
- KLMA 20009 misfolding → KLMA 20009 subunit in the cytoplasm. KLMA_20009_degradation_misfolding_c, no gene assigned.
- 358 ATP + 358 H2O + KLMA 20009 subunit → 358 H+ + 358 ADP + 358 phosphate + 27 L-glycine + 19 L-serine + 13 L-glutamate + 9 L-glutamine + 8 L-aspartate + 25 L-alanine + 9 L-asparagine + 10 L-arginine + 22 L-threonine + L-cysteine + 5 L-tryptophan + 5 L-methionine + 29 L-leucine + 16 L-valine + 16 L-isoleucine + 9 L-lysine + 11 L-proline + 6 L-histidine + 30 L-phenylalanine + 7 L-tyrosine in the cytoplasm. r_KLMA_20009_subunit_degradation, no gene assigned.
- KLMA_20009_misf → KLMA_20009_misf2 in the endoplasmic reticulum. KLMA_20009_cycle_accumulation, no gene assigned.
- KLMA_20009[Golgi] → KLMA 20009 mature[Golgi] in the Golgi. KLMA_20009 Mature, no gene assigned.
- KLMA_20033_misf → KLMA_20033_misf_G1 in the endoplasmic reticulum. KLMA_20033_ERAD2B, no gene assigned.
- KLMA_20033_misf_G1 → KLMA_20033_misf_G2 in the endoplasmic reticulum. KLMA_20033_ER no real function3, no gene assigned.
- KLMA_20033_misf_G2 → KLMA_20033_misf_G3 in the endoplasmic reticulum. KLMA_20033_ER no real function4, no gene assigned.
- KLMA_20033_misf_G3 → KLMA_20033_misf_G4 in the endoplasmic reticulum. KLMA 20033 GPImisfoldII, no gene assigned.
- KLMA_20033_misf_G4 → KLMA_20033_misf_G5 in the endoplasmic reticulum. KLMA_20033_Survaliancecplx formation of misfoled protein_Yos9p_Hrd3p_Hrd1p_Usa1p_Der1p, no gene assigned.
- KLMA 20033 misf G6 → KLMA 20033 misfolding in the cytoplasm. KLMA 20033 ERAD sec Dsk2p Rad23p Uba1p complex, no gene assigned.
- KLMA 20033 misfolding → KLMA 20033 subunit in the cytoplasm. KLMA_20033_degradation_misfolding_c, no gene assigned.
- 639 ATP + 639 H2O + KLMA 20033 subunit → 639 H+ + 639 ADP + 639 phosphate + 38 L-glycine + 41 L-serine + 24 L-glutamate + 13 L-glutamine + 9 L-aspartate + 43 L-alanine + 17 L-asparagine + 26 L-arginine + 34 L-threonine + L-cysteine + 11 L-tryptophan + 14 L-methionine + 66 L-leucine + 32 L-valine + 23 L-isoleucine + 36 L-lysine + 21 L-proline + 9 L-histidine + 26 L-phenylalanine + 9 L-tyrosine in the cytoplasm. r_KLMA_20033_subunit_degradation, no gene assigned.
- KLMA_20033_misf → KLMA_20033_misf2 in the endoplasmic reticulum. KLMA_20033_cycle_accumulation, no gene assigned.
- KLMA_20033[Golgi] → KLMA 20033 mature[Golgi] in the Golgi. KLMA_20033 Mature, no gene assigned.
- KLMA 20043 peptide → KLMA 20043 folding in the mitochondrion. KLMA_20043 folding into m, no gene assigned.
- KLMA 20043 folding → KLMA 20043 misfolding in the mitochondrion. KLMA_20043 Misfolding, no gene assigned.
- KLMA 20043 misfolding → KLMA 20043 subunit in the mitochondrion. KLMA_20043 Misfolding, no gene assigned.
- KLMA_20048_misf → KLMA_20048_misf_G1 in the endoplasmic reticulum. KLMA_20048_ERAD2B, no gene assigned.
- KLMA_20048_misf_G1 → KLMA_20048_misf_G2 in the endoplasmic reticulum. KLMA_20048_ER no real function3, no gene assigned.
- KLMA_20048_misf_G2 → KLMA_20048_misf_G3 in the endoplasmic reticulum. KLMA_20048_ER no real function4, no gene assigned.
- KLMA_20048_misf_G3 → KLMA_20048_misf_G4 in the endoplasmic reticulum. KLMA 20048 GPImisfoldII, no gene assigned.
- KLMA_20048_misf_G4 → KLMA_20048_misf_G5 in the endoplasmic reticulum. KLMA_20048_Survaliancecplx formation of misfoled protein_Yos9p_Hrd3p_Hrd1p_Usa1p_Der1p, no gene assigned.
- KLMA 20048 misf G6 → KLMA 20048 misfolding in the cytoplasm. KLMA 20048 ERAD sec Dsk2p Rad23p Uba1p complex, no gene assigned.
- KLMA 20048 misfolding → KLMA 20048 subunit in the cytoplasm. KLMA_20048_degradation_misfolding_c, no gene assigned.
- 975 ATP + 975 H2O + KLMA 20048 subunit → 975 H+ + 975 ADP + 975 phosphate + 38 L-glycine + 58 L-serine + 61 L-glutamate + 34 L-glutamine + 54 L-aspartate + 31 L-alanine + 50 L-asparagine + 25 L-arginine + 29 L-threonine + 5 L-cysteine + 15 L-tryptophan + 15 L-methionine + 74 L-leucine + 43 L-valine + 44 L-isoleucine + 52 L-lysine + 31 L-proline + 20 L-histidine + 41 L-phenylalanine + 31 L-tyrosine in the cytoplasm. r_KLMA_20048_subunit_degradation, no gene assigned.
- KLMA_20048_misf → KLMA_20048_misf2 in the endoplasmic reticulum. KLMA_20048_cycle_accumulation, no gene assigned.
- KLMA_20048[Golgi] → KLMA 20048 mature[Golgi] in the Golgi. KLMA_20048 Mature, no gene assigned.
- KLMA 20057 peptide → KLMA 20057 folding in the peroxisome. KLMA_20057 folding into p, no gene assigned.
- KLMA 20057 folding → KLMA 20057 misfolding in the peroxisome. KLMA_20057 Misfolding, no gene assigned.
- KLMA 20057 misfolding → KLMA 20057 subunit in the peroxisome. KLMA_20057 Misfolding, no gene assigned.
- KLMA 20062 peptide → KLMA 20062 folding in the mitochondrion. KLMA_20062 folding into m, no gene assigned.
- KLMA 20062 folding → KLMA 20062 misfolding in the mitochondrion. KLMA_20062 Misfolding, no gene assigned.
- KLMA 20062 misfolding → KLMA 20062 subunit in the mitochondrion. KLMA_20062 Misfolding, no gene assigned.
- KLMA_20085_GPI_G6_M9_misf → KLMA_20085_GPI_G6_M9_misf_G1 in the endoplasmic reticulum. KLMA 20085 GPI G6 M9 ERAD2B, no gene assigned.
- KLMA_20085_GPI_G6_M9_misf_G4 → KLMA_20085_GPI_G6_M9_misf_G5 in the endoplasmic reticulum. KLMA_20085_GPI_G6_M9_Survaliancecplx formation of misfoled protein_Yos9p_Hrd3p_Hrd1p_Usa1p_Der1p, no gene assigned.
- KLMA 20085 misfolding → KLMA 20085 subunit in the cytoplasm. KLMA_20085_degradation_misfolding_c, no gene assigned.
- 247 ATP + 247 H2O + KLMA 20085 subunit → 247 H+ + 247 ADP + 247 phosphate + 21 L-glycine + 15 L-serine + 6 L-glutamate + 3 L-aspartate + 18 L-alanine + 6 L-asparagine + 2 L-arginine + 13 L-threonine + 3 L-cysteine + 3 L-tryptophan + 5 L-methionine + 20 L-leucine + 22 L-valine + 24 L-isoleucine + 9 L-lysine + 3 L-proline + L-histidine + 11 L-phenylalanine + 6 L-tyrosine in the cytoplasm. r_KLMA_20085_subunit_degradation, no gene assigned.
- KLMA_20085_GPI_G6_M9_misf → KLMA_20085_GPI_G6_M9_misf2 in the endoplasmic reticulum. KLMA 20085 GPI G6 M9 cycle accumulation, no gene assigned.
- GDP-alpha-D-mannose[Golgi] + KLMA 20085 GPI G6 M8[Golgi] → GDP[Golgi] + KLMA 20085 GPI G6 M8 GNG G1[Golgi] in the Golgi. KLMA 20085 GPI G6 M8 GLNG Golgi N linked glycosylation I sec Och1p complex, no gene assigned.
- GDP-alpha-D-mannose[Golgi] + KLMA 20085 GPI G6 M8 GNG G1[Golgi] → GDP[Golgi] + KLMA 20085 GPI G6 M8 GNG G2[Golgi] in the Golgi. KLMA 20085 GPI G6 M8 GLNG Golgi N linked glycosylation II sec MPOLI complex, no gene assigned.
- 7.8 GDP-alpha-D-mannose[Golgi] + KLMA 20085 GPI G6 M8 GNG G2[Golgi] → 7.8 GDP[Golgi] + KLMA 20085 GPI G6 M8 GNG G3[Golgi] in the Golgi. KLMA 20085 GPI G6 M8 GLNG Golgi N linked glycosylation III sec MPoLII complex, no gene assigned.
- GDP-alpha-D-mannose[Golgi] + KLMA 20085 GPI G6 M8 GNG G3[Golgi] → GDP[Golgi] + KLMA 20085 GPI G6 M8 GNG G4[Golgi] in the Golgi. KLMA 20085 GPI G6 M8 GLNG Golgi N linked glycosylation II sec Mnn1p Mnn2p Mnn5p complex, no gene assigned.
- KLMA 20085 GPI G6 M8 GNG G4[Golgi] → KLMA 20085 GPI G6 M8 GNG G4 mature[Golgi] in the Golgi. KLMA_20085_GPI_G6_M8_GNG_G4 Mature, no gene assigned.
- KLMA_20093_misf → KLMA_20093_misf_G1 in the endoplasmic reticulum. KLMA_20093_ERAD2B, no gene assigned.
- KLMA_20093_misf_G1 → KLMA_20093_misf_G2 in the endoplasmic reticulum. KLMA_20093_ER no real function3, no gene assigned.
- KLMA_20093_misf_G2 → KLMA_20093_misf_G3 in the endoplasmic reticulum. KLMA_20093_ER no real function4, no gene assigned.
- KLMA_20093_misf_G3 → KLMA_20093_misf_G4 in the endoplasmic reticulum. KLMA 20093 GPImisfoldII, no gene assigned.
- KLMA_20093_misf_G4 → KLMA_20093_misf_G5 in the endoplasmic reticulum. KLMA_20093_Survaliancecplx formation of misfoled protein_Yos9p_Hrd3p_Hrd1p_Usa1p_Der1p, no gene assigned.
- KLMA 20093 misf G6 → KLMA 20093 misfolding in the cytoplasm. KLMA 20093 ERAD sec Dsk2p Rad23p Uba1p complex, no gene assigned.
- KLMA 20093 misfolding → KLMA 20093 subunit in the cytoplasm. KLMA_20093_degradation_misfolding_c, no gene assigned.
- 302 ATP + 302 H2O + KLMA 20093 subunit → 302 H+ + 302 ADP + 302 phosphate + 13 L-glycine + 17 L-serine + 17 L-glutamate + 4 L-glutamine + 21 L-aspartate + 16 L-alanine + 10 L-asparagine + 11 L-arginine + 18 L-threonine + 3 L-cysteine + 2 L-tryptophan + 5 L-methionine + 22 L-leucine + 12 L-valine + 17 L-isoleucine + 18 L-lysine + 10 L-proline + 5 L-histidine + 8 L-phenylalanine + 5 L-tyrosine in the cytoplasm. r_KLMA_20093_subunit_degradation, no gene assigned.
- KLMA_20093_misf → KLMA_20093_misf2 in the endoplasmic reticulum. KLMA_20093_cycle_accumulation, no gene assigned.
- KLMA_20093[Golgi] → KLMA 20093 mature[Golgi] in the Golgi. KLMA_20093 Mature, no gene assigned.
- KLMA_20099_misf → KLMA_20099_misf_G1 in the endoplasmic reticulum. KLMA_20099_ERAD2B, no gene assigned.
- KLMA_20099_misf_G1 → KLMA_20099_misf_G2 in the endoplasmic reticulum. KLMA_20099_ER no real function3, no gene assigned.
- KLMA_20099_misf_G2 → KLMA_20099_misf_G3 in the endoplasmic reticulum. KLMA_20099_ER no real function4, no gene assigned.
- KLMA_20099_misf_G3 → KLMA_20099_misf_G4 in the endoplasmic reticulum. KLMA 20099 GPImisfoldII, no gene assigned.
- KLMA_20099_misf_G4 → KLMA_20099_misf_G5 in the endoplasmic reticulum. KLMA_20099_Survaliancecplx formation of misfoled protein_Yos9p_Hrd3p_Hrd1p_Usa1p_Der1p, no gene assigned.
- KLMA 20099 misf G6 → KLMA 20099 misfolding in the cytoplasm. KLMA 20099 ERAD sec Dsk2p Rad23p Uba1p complex, no gene assigned.